Path2Models BMID000000141661: D-Alanine metabolism
Organism: Yersinia pseudotuberculosis serotype I (strain IP32953)
2 reactions and 3 genes.
The model assigns no subsystems; reactions are grouped by the KEGG pathway of their KEGG reaction, so a group may be only a fragment of its pathway. Arrows are two-way because the pipeline did not curate directions.

1. D-alanine:D-alanine ligase (ADP-forming) (MNXR614_i), EC 6.3.2.4
   H(+) + D-alanyl-D-alanine + ADP + phosphate <=> 2 D-alanine zwitterion + ATP  (intracellular)
   Genes: YPTB0690
   KEGG R01150

2. alanine racemase (MNXR626_i), EC 5.1.1.1
   D-alanine zwitterion <=> L-alanine zwitterion  (intracellular)
   Genes: YPTB0376 or YPTB2392
   KEGG R00401

Genes: YPTB0690, YPTB0376, YPTB2392